1196162.3 (emmamglass/PATHGENN): Vitamin B6 metabolism
Organism: Listeria monocytogenes serotype 4b str. 10-0809
12 reactions and 10 genes.
The model file names no subsystems; reactions are grouped by the subsystem or pathway that their identifiers have in BiGG, VMH, KEGG or MetaCyc, so a group may be only a fragment of its pathway.
Identifiers like lmoq:LM6179_0973 are KEGG genes, often of other species, which seem to stand in for this genome's matching genes.

1. 2.7.1.35 (Plastidal), EC 2.7.1.-
   Pyridoxol + ATP <-> Pyridoxine phosphate + ADP + H+  (cytosol)
   Genes: lmoq:LM6179_0973 or rsk:RSKD131_0231

2. 1.4.3.5 (Plastidal)
   O2 + Pyridoxine phosphate -> Pyridoxal phosphate + H2O2  (cytosol)
   Genes: metz:METMT2_0748

3. Rxnbwi-11.D, EC 2.7.1.35
   Pyridoxal + ATP <-> Pyridoxal phosphate + ADP + H+  (cytosol)
   Genes: lmoq:LM6179_0973 or rsk:RSKD131_0231

4. 2.7.1.35 (Plastidal)
   PM + ATP <-> Pyridoxamine phosphate + ADP + H+  (cytosol)
   Genes: lmoq:LM6179_0973 or rsk:RSKD131_0231

5. 1.4.3.5 (Plastidal)
   H2O + O2 + Pyridoxamine phosphate -> NH3 + Pyridoxal phosphate + H2O2  (cytosol)
   Genes: metz:METMT2_0748

6. PYRIDOXINE-4-DEHYDROGENASE-RXN, EC 1.1.1.65
   NADP + Pyridoxol <-> NADPH + H+ + Pyridoxal  (cytosol)
   Genes: bur:Bcep18194_B2855 or sli:Slin_6541 or cqf:GBG65_06315 or gma:AciX8_4547

7. Pyridoxine:oxygen oxidoreductase (deaminating), EC 1.1.3.12, 1.4.3.5
   O2 + Pyridoxol -> H2O2 + Pyridoxal  (cytosol)
   Genes: metz:METMT2_0748

8. Pyridoxamine:oxygen oxidoreductase (deaminating), EC 1.4.3.5
   PM + H2O + O2 -> NH3 + H2O2 + Pyridoxal  (cytosol)
   Genes: metz:METMT2_0748

9. O-Phospho-4-hydroxy-L-threonine phospho-lyase (adding water), EC 4.2.3.1
   4-(Phosphonooxy)-threonine + H2O -> 4-Hydroxy-L-threonine + Phosphate  (cytosol)
   Genes: lmf:LMOf2365_2519

10. O-Phospho-4-hydroxy-L-threonine:2-oxoglutarate aminotransferase, EC 2.6.1.52
   4-(Phosphonooxy)-threonine + 2-Oxoglutarate <-> 2-Oxo-3-hydroxy-4-phosphobutanoate + L-Glutamate  (cytosol)
   Genes: lmf:LMOf2365_2816

11. NAD-dependent threonine 4-phosphate dehydrogenase, EC 1.1.1.262
   NAD + 4-(Phosphonooxy)-threonine <-> 2-Amino-3-oxo-4-phosphonooxybutyrate + NADH + H+  (cytosol)
   Genes: rhj:HZY79_12550

12. rxn05116
   H+ + 2-Amino-3-oxo-4-phosphonooxybutyrate -> 3-Amino-2-oxopropyl phosphate + CO2  (cytosol)
   Genes: rhj:HZY79_12550